One subsystem of GCA_036503815.1 (dienerlab/2026_strain_course), a genome-scale metabolic model of an organism or community that the file does not name: 30 reactions and 16 genes.

1. Adenosine 5'-monophosphate phosphohydrolase, EC 3.1.3.5
   H2O + AMP → Phosphate + Adenosine  (cytosol)
   Genes: AP027764_1_1046 or AP027764_1_3159 or AP027764_1_3327 or AP027764_1_3432 or AP027764_1_372 or AP027764_1_3913

2. Adenosine:phosphate alpha-D-ribosyltransferase, EC 2.4.2.1
   Phosphate + Adenosine ⇌ Adenine + Ribose 1-phosphate  (cytosol)
   Genes: AP027764_1_1219 or AP027764_1_1406 or AP027764_1_3844

3. Deoxyadenosine:orthophosphate ribosyltransferase, EC 2.4.2.1
   Phosphate + Deoxyadenosine ⇌ Adenine + deoxyribose-1-phosphate  (cytosol)
   Genes: AP027764_1_1219 or AP027764_1_1406 or AP027764_1_3844

4. Deoxyguanosine:orthophosphate ribosyltransferase, EC 2.4.2.2, 2.4.2.4
   Phosphate + Deoxyguanosine ⇌ Guanine + deoxyribose-1-phosphate  (cytosol)
   Genes: AP027764_1_1219 or AP027764_1_1406 or AP027764_1_3844 or AP027764_1_3846

5. guanosine:phosphate alpha-D-ribosyltransferase, EC 2.4.2.1
   Phosphate + Guanosine ⇌ Ribose 1-phosphate + Guanine  (cytosol)
   Genes: AP027764_1_1219 or AP027764_1_1406 or AP027764_1_3844

6. inosine:phosphate alpha-D-ribosyltransferase, EC 2.4.2.1
   Phosphate + Inosine ⇌ Ribose 1-phosphate + HYXN  (cytosol)
   Genes: AP027764_1_1219 or AP027764_1_1406 or AP027764_1_3844

7. hypoxanthine:NAD+ oxidoreductase, EC 1.17.1.4
   H2O + NAD + HYXN ⇌ H+ + NADH + XAN  (cytosol)
   Genes: AP027764_1_3534 or AP027764_1_886 or AP027764_1_901

8. xanthine:NAD+ oxidoreductase, EC 1.17.1.4
   H2O + NAD + XAN ⇌ H+ + NADH + Urate  (cytosol)
   Genes: (AP027764_1_3534 or AP027764_1_886 or AP027764_1_901) and AP027764_1_899 and AP027764_1_900

9. Deoxyinosine:orthophosphate ribosyltransferase, EC 2.4.2.2, 2.4.2.4
   Phosphate + Deoxyinosine ⇌ HYXN + deoxyribose-1-phosphate  (cytosol)
   Genes: AP027764_1_1219 or AP027764_1_1406 or AP027764_1_3844 or AP027764_1_3846

10. deoxyuridine:orthophosphate 2-deoxy-D-ribosyltransferase, EC 2.4.2.2, 2.4.2.4
   Phosphate + Deoxyuridine ⇌ Uracil + deoxyribose-1-phosphate  (cytosol)
   Genes: AP027764_1_1219 or AP027764_1_1406 or AP027764_1_3844 or AP027764_1_3846

11. purine-nucleoside:phosphate ribosyltransferase, EC 2.4.2.1
   Phosphate + Nebularine ⇌ Ribose 1-phosphate + Purine  (cytosol)
   Genes: AP027764_1_1219 or AP027764_1_1406 or AP027764_1_3844

12. Cytidine-5'-monophosphate phosphohydrolase, EC 3.1.3.5
   H2O + CMP → Phosphate + Cytidine  (cytosol)
   Genes: AP027764_1_1046 or AP027764_1_3159 or AP027764_1_3327 or AP027764_1_3432 or AP027764_1_372 or AP027764_1_3913

13. Uridine 5'-monophosphate phosphohydrolase, EC 3.1.3.5
   H2O + UMP → Phosphate + Uridine  (cytosol)
   Genes: AP027764_1_1046 or AP027764_1_3159 or AP027764_1_3327 or AP027764_1_3432 or AP027764_1_372 or AP027764_1_3913

14. Inosine 5'-monophosphate phosphohydrolase, EC 3.1.3.5
   H2O + IMP → Phosphate + Inosine  (cytosol)
   Genes: AP027764_1_1046 or AP027764_1_3159 or AP027764_1_3327 or AP027764_1_3432 or AP027764_1_372 or AP027764_1_3913

15. IMP:NAD+ oxidoreductase, EC 1.1.1.205
   H2O + NAD + IMP ⇌ H+ + NADH + XMP  (cytosol)
   Genes: AP027764_1_1305

16. Xanthosine 5'-phosphate phosphohydrolase, EC 3.1.3.5
   H2O + XMP → Phosphate + Xanthosine  (cytosol)
   Genes: AP027764_1_1046 or AP027764_1_3159 or AP027764_1_3327 or AP027764_1_3432 or AP027764_1_372 or AP027764_1_3913

17. Xanthosine:orthophosphate ribosyltransferase, EC 2.4.2.1
   Phosphate + Xanthosine → Ribose 1-phosphate + XAN  (cytosol)
   Genes: AP027764_1_1219 or AP027764_1_1406 or AP027764_1_3844

18. Guanosine 5'-monophosphate phosphohydrolase, EC 3.1.3.5
   H2O + GMP → Phosphate + Guanosine  (cytosol)
   Genes: AP027764_1_1046 or AP027764_1_3159 or AP027764_1_3327 or AP027764_1_3432 or AP027764_1_372 or AP027764_1_3913

19. Thymidylate 5'-phosphohydrolase, EC 3.1.3.5
   H2O + dTMP → Phosphate + Thymidine  (cytosol)
   Genes: AP027764_1_1046 or AP027764_1_3159 or AP027764_1_3327 or AP027764_1_3432 or AP027764_1_372 or AP027764_1_3913

20. 2'-Deoxycytidine 5'-monophosphate phosphohydrolase, EC 3.1.3.5
   H2O + dCMP → Phosphate + Deoxycytidine  (cytosol)
   Genes: AP027764_1_1046 or AP027764_1_3159 or AP027764_1_3327 or AP027764_1_3432 or AP027764_1_372 or AP027764_1_3913

21. 2'-Deoxyguanosine 5'-monophosphate phosphohydrolase, EC 3.1.3.5
   H2O + dGMP → Phosphate + Deoxyguanosine  (cytosol)
   Genes: AP027764_1_1046 or AP027764_1_3159 or AP027764_1_3327 or AP027764_1_3432 or AP027764_1_372 or AP027764_1_3913

22. 2'-Deoxyadenosine 5'-monophosphate phosphohydrolase, EC 3.1.3.5
   H2O + dAMP → Phosphate + Deoxyadenosine  (cytosol)
   Genes: AP027764_1_1046 or AP027764_1_3159 or AP027764_1_3327 or AP027764_1_3432 or AP027764_1_372 or AP027764_1_3913

23. 2'-Deoxyuridine 5'-monophosphate phosphohydrolase, EC 3.1.3.5
   H2O + dUMP → Phosphate + Deoxyuridine  (cytosol)
   Genes: AP027764_1_1046 or AP027764_1_3159 or AP027764_1_3327 or AP027764_1_3432 or AP027764_1_372 or AP027764_1_3913

24. Nicotinamide ribonucleotide phosphohydrolase, EC 3.1.3.5
   H2O + Nicotinamide ribonucleotide → Phosphate + N-Ribosylnicotinamide  (cytosol)
   Genes: AP027764_1_1046 or AP027764_1_3159 or AP027764_1_3327 or AP027764_1_3432 or AP027764_1_372 or AP027764_1_3913

25. N-Ribosylnicotinamide:orthophosphate ribosyltransferase, EC 2.4.2.1
   Phosphate + N-Ribosylnicotinamide → H+ + Ribose 1-phosphate + Nicotinamide  (cytosol)
   Genes: AP027764_1_1219 or AP027764_1_1406 or AP027764_1_3844

26. Nicotinate D-ribonucleotide phosphohydrolase, EC 3.1.3.5
   H2O + Nicotinate ribonucleotide → Phosphate + Nicotinate D-ribonucleoside  (cytosol)
   Genes: AP027764_1_1046 or AP027764_1_3159 or AP027764_1_3327 or AP027764_1_3432 or AP027764_1_372 or AP027764_1_3913

27. Nicotinate D-ribonucleoside:orthophosphate ribosyltransferase, EC 2.4.2.1
   Phosphate + Nicotinate D-ribonucleoside → H+ + Ribose 1-phosphate + Niacin  (cytosol)
   Genes: AP027764_1_1219 or AP027764_1_1406 or AP027764_1_3844

28. 5'-ribonucleotide phosphohydrolase, EC 3.1.3.5
   H2O + 5'-Ribonucleotide → Phosphate + H+ + Ribonucleoside  (cytosol)
   Genes: AP027764_1_1046 or AP027764_1_3159 or AP027764_1_3327 or AP027764_1_3432 or AP027764_1_372 or AP027764_1_3913

29. 5'-nucleotidase (dIMP), EC 3.1.3.5
   H2O + dIMP → Phosphate + Deoxyinosine  (cytosol)
   Genes: AP027764_1_1046 or AP027764_1_3159 or AP027764_1_3327 or AP027764_1_3432 or AP027764_1_372 or AP027764_1_3913

30. 6-thioinosine 5'-monophosphate:NAD+ oxidoreductase, EC 1.1.1.205
   H2O + NAD + 6-Thioinosine 5'-monophosphate ⇌ H+ + NADH + 6-Thioxanthine 5'-monophosphate  (cytosol)
   Genes: AP027764_1_1305

Genes: AP027764_1_1046, AP027764_1_3159, AP027764_1_3327, AP027764_1_3432, AP027764_1_372, AP027764_1_3913, AP027764_1_1305, AP027764_1_1219, AP027764_1_1406, AP027764_1_3844, AP027764_1_3534, AP027764_1_886, AP027764_1_901, AP027764_1_3846, AP027764_1_899, AP027764_1_900

Subsystem: inosine 5'-phosphate degradation